Folate Metabolism in Alloscardovia omnicolens DSM 21503
Subsystem of EMBL GEMs Alloscardovia omnicolens DSM 21503, a genome-scale metabolic model of Alloscardovia omnicolens DSM 21503. It holds 10 reactions and 7 genes.
The model file names no subsystems; reactions are grouped by the subsystem or pathway that their identifiers have in BiGG, VMH, KEGG or MetaCyc, so a group may be only a fragment of its pathway.

1. Folate reductase (FOLR2), EC 1.5.1.3
   NADPH + Folate => 7,8-Dihydrofolate + NADP+  (cytosol)
   Genes: G464_RS0104370

2. Formate-tetrahydrofolate ligase (FTHFLi), EC 6.3.4.3
   ATP + Formate + 5,6,7,8-Tetrahydrofolate => 10-Formyltetrahydrofolate + ADP + Phosphate  (cytosol)
   Genes: G464_RS0107665

3. Methenyltetrahydrofolate cyclohydrolase (MTHFC), EC 3.5.4.9
   H2O + 5,10-Methenyltetrahydrofolate <=> 10-Formyltetrahydrofolate + H+  (cytosol)
   Genes: G464_RS0103905 or G464_RS0107665

4. Glycolaldehyde dehydrogenase (GCALDD), EC 1.2.1.21
   Glycolaldehyde + H2O + NAD+ => Glycolate + 2 H+ + NADH  (cytosol)

5. Glycine Cleavage System (GLYCL), EC 2.1.2.10
   Glycine + NAD+ + 5,6,7,8-Tetrahydrofolate => CO2 + 5,10-Methylenetetrahydrofolate + NADH + Ammonium  (cytosol)
   Genes: gcvH

6. Methylenetetrahydrofolate dehydrogenase (NADP) (MTHFD), EC 1.5.1.5
   5,10-Methylenetetrahydrofolate + NADP+ <=> 5,10-Methenyltetrahydrofolate + NADPH  (cytosol)
   Genes: G464_RS0103905

7. Methylenetetrahydrofolate dehydrogenase  NAD (MTHFD2i), EC 1.5.1.15
   5,10-Methylenetetrahydrofolate + NAD+ => 5,10-Methenyltetrahydrofolate + NADH  (cytosol)
   Genes: G464_RS0103905

8. 5 10 methylenetetrahydrofolatereductase  NADPH (MTHFR3), EC 1.5.1.20
   2 H+ + 5,10-Methylenetetrahydrofolate + NADPH => 5-Methyltetrahydrofolate + NADP+  (cytosol)
   Genes: metF

9. 2-amino-4-hydroxy-6-hydroxymethyldihydropteridine diphosphokinase (HPPK)
   ATP + 2 Amino 4 hydroxy 6 hydroxymethyl 7 8 dihydropteridine => AMP + H+ + 2 Amino 4 hydroxy 6 hydroxymethyl 7 8 dihydropteridine diphosphate  (cytosol)
   Genes: folK

10. Dihydropteroate synthase (FOLD3), EC 2.5.1.15
   4-Aminobenzoate + 2 Amino 4 hydroxy 6 hydroxymethyl 7 8 dihydropteridine diphosphate => Dihydropteroate + Diphosphate  (cytosol)
   Genes: folP

Genes: folP, G464_RS0104370, G464_RS0107665, gcvH, folK, G464_RS0103905, metF